# DNA replication - Salmonella enterica subsp. enterica serovar Typhi CT18
KEGG pathway sty03030
Organism: Salmonella enterica subsp. enterica serovar Typhi CT18 (Prokaryotes > Bacteria > Enterobacteria > Salmonella)
Genes are placed on KEGG's reference pathway by orthology. The organism may not use every step.
Class: Genetic Information Processing > Replication and repair

A complex network of interacting proteins and enzymes is required for DNA replication. Generally, DNA replication follows a multistep enzymatic pathway. At the DNA replication fork, a DNA helicase (DnaB or MCM complex) precedes the DNA synthetic machinery and unwinds the duplex parental DNA in cooperation with the SSB or RPA. On the leading strand, replication occurs continuously in a 5 to 3 direction, whereas on the lagging strand, DNA replication occurs discontinuously by synthesis and joining of short Okazaki fragments. In prokaryotes, the leading strand replication apparatus consists of a DNA polymerase (pol III core), a sliding clamp (beta), and a clamp loader (gamma delta complex). The DNA primase (DnaG) is needed to form RNA primers. Normally, during replication of the lagging-strand DNA template, an RNA primer is removed either by an RNase H or by the 5 to 3 exonuclease activity of DNA pol I, and the DNA ligase joins the Okazaki fragments. In eukaryotes, three DNA polymerases (alpha, delta, and epsilon) have been identified. DNA primase forms a permanent complex with DNA polymerase alpha. PCNA and RFC function as a clamp and a clamp loader. FEN 1 and RNase H1 remove the RNA from the Okazaki fragments and DNA ligase I joins the DNA.

Genes:
* holE (STY2082): DNA polymerase III subunit theta [K02345; EC 2.7.7.7]
* dnaQ (STY0285): DNA polymerase III subunit epsilon [K02342; EC 2.7.7.7]
* HCM2.0015c: putative DNA polymerase III alpha subunit [K02337; EC 2.7.7.7]
* dnaE (STY0254): DNA polymerase III subunit alpha [K02337; EC 2.7.7.7]
* dnaX (STY0528): DNA polymerase III subunits gamma and tau [K02343; EC 2.7.7.7]
* holB (STY1240): DNA polymerase III subunit delta' [K02341; EC 2.7.7.7]
* holA (STY0697): DNA polymerase III subunit delta [K02340; EC 2.7.7.7]
* holD (STY4907): DNA polymerase III subunit psi [K02344; EC 2.7.7.7]
* holC (STY4815): DNA polymerase III subunit chi [K02339; EC 2.7.7.7]
* dnaN (STY3941): DNA polymerase III subunit beta [K02338; EC 2.7.7.7]
* dnaB (STY4442): replicative DNA helicase [K02314; EC 5.6.2.3]
* STY4522: DNA helicase [K02314; EC 5.6.2.3]
* dnaG (STY3389): DNA primase [K02316; EC 2.7.7.101]
* ssb (STY4451): single-strand DNA-binding protein [K03111]
* ssB (STY4536): single strand binding protein [K03111]
* rnhA (STY0284): ribonuclease H [K03469; EC 3.1.26.4]
* HCM2.0109c: putative ribonuclease H [K03469; EC 3.1.26.4]
* rnhB (STY0253): ribonuclease HII [K03470; EC 3.1.26.4]
* polA (STY3881): DNA polymerase I [K02335; EC 2.7.7.7]
* ligA (STY2663): DNA ligase [K01972; EC 6.5.1.2]
